Inositol phosphate metabolism - Wolbachia endosymbiont of Aedes aegypti
KEGG pathway weg00562
Organism: Wolbachia endosymbiont of Aedes aegypti (Prokaryotes > Bacteria > Alphaproteobacteria > Wolbachia)
Derived from the reference map by orthology, which does not show that the pathway is active here.
Class: Metabolism > Carbohydrate metabolism

Reactions:
  1D-myo-Inositol 3-phosphate => myo-Inositol. 1D-myo-Inositol 3-phosphate + H2O <=> myo-Inositol + Orthophosphate (R01187, EC 3.1.3.25). Catalysed by myo-inositol-1(or 4)-monophosphatase: L0Z57_06355.
  Inositol 1-phosphate => myo-Inositol. Inositol 1-phosphate + H2O <=> myo-Inositol + Orthophosphate (R01185, EC 3.1.3.25). Catalysed by myo-inositol-1(or 4)-monophosphatase: L0Z57_06355.
  Glycerone phosphate => D-Glyceraldehyde 3-phosphate. D-Glyceraldehyde 3-phosphate <=> Glycerone phosphate (R01015, EC 5.3.1.1). Catalysed by triosephosphate isomerase (TIM): L0Z57_00450.
  myo-Inositol 4-phosphate => myo-Inositol. myo-Inositol 4-phosphate + H2O <=> myo-Inositol + Orthophosphate (R01186, EC 3.1.3.25). Catalysed by myo-inositol-1(or 4)-monophosphatase: L0Z57_06355.
